Cardiolipin Biosynthesis CL(16:0/18:1(9Z)/18:2(9Z,12Z)/18:1(9Z)) (SMP0027241, PW028118)

Organism: Homo sapiens
Category: Metabolite Pathway / Metabolic

Summary
Cardiolipin (CL) is an important component of the inner mitochondrial membrane where it constitutes about 20% of the total lipid composition. It is essential for the optimal function of numerous enzymes that are involved in mitochondrial energy metabolism. (Wikipedia) Cardiolipin biosynthesis occurs mainly in the mitochondria, but there also exists an alternative synthesis route for CDP-diacylglycerol that takes place in the endoplasmic reticulum. This second route may supplement this pathway. All membrane-localized enzymes are coloured dark green in the image. First, dihydroxyacetone phosphate (or glycerone phosphate) from glycolysis is used by the cytosolic enzyme glycerol-3-phosphate dehydrogenase [NAD(+)] to synthesize sn-glycerol 3-phosphate. Second, the mitochondrial outer membrane enzyme glycerol-3-phosphate acyltransferase esterifies an acyl-group to the sn-1 position of sn-glycerol 3-phosphate to form 1-acyl-sn-glycerol 3-phosphate (lysophosphatidic acid or LPA). Third, the enzyme 1-acyl-sn-glycerol-3-phosphate acyltransferase converts LPA into phosphatidic acid (PA or 1,2-diacyl-sn-glycerol 3-phosphate) by esterifying an acyl-group to the sn-2 position of the glycerol backbone. PA is then transferred to the inner mitochondrial membrane to continue cardiolipin synthesis. Fourth, magnesium-dependent phosphatidate cytidylyltransferase catalyzes the conversion of PA into CDP-diacylglycerol. Fifth, CDP-diacylglycerol--glycerol-3-phosphate 3-phosphatidyltransferase synthesizes phosphatidylglycerophosphate (PGP). Sixth, phosphatidylglycerophosphatase and protein-tyrosine phosphatase dephosphorylates PGP to form phosphatidylglycerol (PG). Last, cardiolipin synthase catalyzes the synthesis of cardiolipin by transferring a phosphatidyl group from a second CDP-diacylglycerol to PG. It requires a divalent metal cation cofactor.

Reactions and transport
1. NADH + Dihydroxyacetone phosphate + Hydrogen Ion => NAD + Glycerol 3-phosphate; catalysed by Glycerol-3-phosphate dehydrogenase [NAD(+)], cytoplasmic (GPD1)
2. Palmityl-CoA + Glycerol 3-phosphate => Coenzyme A + LPA(16:0/0:0); catalysed by Glycerol-3-phosphate acyltransferase 1, mitochondrial (GPAM)
3. Oleoyl-CoA + LPA(16:0/0:0) => Coenzyme A + PA(16:0/18:1(9Z)); catalysed by 1-acyl-sn-glycerol-3-phosphate acyltransferase epsilon (AGPAT5)
4. PA(16:0/18:1(9Z)) + Cytidine triphosphate => CDP-DG(16:0/18:1(9Z)) + Pyrophosphate; catalysed by Phosphatidate cytidylyltransferase 2 (CDS2); EC 2.7.7.41
5. CDP-DG(16:0/18:1(9Z)) + Glycerol 3-phosphate => Cytidine monophosphate + PGP(16:0/18:1(9Z)); catalysed by CDP-diacylglycerol--glycerol-3-phosphate 3-phosphatidyltransferase, mitochondrial (PGS1); EC 2.7.8.5
6. Water + PGP(16:0/18:1(9Z)) => PG(16:0/18:1(9Z)) + Phosphate; catalysed by Phosphatidylglycerophosphatase and protein-tyrosine phosphatase 1 (PTPMT1)
7. CDP-DG(18:2(9Z,12Z)/18:1(9Z)) + PG(16:0/18:1(9Z)) => Cytidine monophosphate + CL(16:0/18:1(9Z)/18:2(9Z,12Z)/18:1(9Z)); catalysed by Cardiolipin synthase (CRLS1)

Linked pathways
Glycolysis via Dihydroxyacetone phosphate

Proteins
Phosphatidate cytidylyltransferase 2 (CDS2, O95674); Cardiolipin synthase (CRLS1, Q9UJA2); CDP-diacylglycerol--glycerol-3-phosphate 3-phosphatidyltransferase, mitochondrial (PGS1, Q32NB8); Glycerol-3-phosphate acyltransferase 1, mitochondrial (GPAM, Q9HCL2); Glycerol-3-phosphate dehydrogenase [NAD(+)], cytoplasmic (GPD1, P21695); Phosphatidylglycerophosphatase and protein-tyrosine phosphatase 1 (PTPMT1, Q8WUK0); 1-acyl-sn-glycerol-3-phosphate acyltransferase epsilon (AGPAT5, Q9NUQ2)

Metabolites
CDP-DG(16:0/18:1(9Z)); CDP-DG(18:2(9Z,12Z)/18:1(9Z)); CL(16:0/18:1(9Z)/18:2(9Z,12Z)/18:1(9Z)); Coenzyme A; Cytidine monophosphate; Cytidine triphosphate; Dihydroxyacetone phosphate; Glycerol 3-phosphate; Hydrogen Ion; LPA(16:0/0:0); NAD; NADH; Oleoyl-CoA; PA(16:0/18:1(9Z)); PG(16:0/18:1(9Z)); PGP(16:0/18:1(9Z)); Palmityl-CoA; Phosphate; Pyrophosphate; Water

References
PMID 16678169, PMID 21173190, PMID 22409430, PMID 18238778, PMID 16460752, PMID 24549054, PMID 7772607, PMID 14702039, PMID 17974005